fluoroacetate degradation in Nostoc punctiforme
Subsystem of Nostoc-punctiforme (paromita98/RECONSTRUCTION-OF-GENOME-SCALE-METABOLIC-MODEL), a genome-scale metabolic model of Nostoc punctiforme. It holds 3 reactions.

reaction | equation | compartment | EC | gene rule | PMID
rxn03599_c0: Chloroacetic acid halidohydrolase | H2O + Chloroacetic acid <=> H+ + Glycolate + Cl- | cytosol | 3.8.1.3 | - | -
rxn02050_c0: rxn02050 | H+ + Glycolate + F- <=> H2O + HFA | cytosol | 3.8.1.3 | - | -
rxn06154_c0: Haloacetate halidohydrolase | H2O + Haloacetate <=> H+ + Glycolate + Halide | cytosol | 3.8.1.3 | - | -